Pyruvate metabolism in Corynebacterium diphtheriae
Subsystem of KBase model GCF_001457455.1, a genome-scale metabolic model of Corynebacterium diphtheriae. It holds 5 reactions and 8 genes.
The model file names no subsystems; reactions are grouped by the subsystem or pathway that their identifiers have in BiGG, VMH, KEGG or MetaCyc, so a group may be only a fragment of its pathway.

- FAD + H+ + L-Malate <=> Oxaloacetate + FADH2 in the cytosol. (S)-Malate:(acceptor) oxidoreductase (EC 1.1.5.4), encoded by mqo.
- Phosphate + Oxaloacetate + H+ <=> H2O + CO2 + Phosphoenolpyruvate in the cytosol. phosphate:oxaloacetate carboxy-lyase (adding phosphate;phosphoenolpyruvate-forming) (EC 4.1.1.31), encoded by ppc.
- 2 Cytochrome c3+ + L-Lactate <=> Pyruvate + 2 H+ + 2 Cytochrome c2+ in the cytosol. (S)-Lactate:ferricytochrome-c 2-oxidoreductase (EC 1.1.2.3), encoded by AT687_RS10960 and AT687_RS01690.
- Acetyl-CoA + Formate <=> CoA + Pyruvate in the cytosol. Acetyl-CoA:formate C-acetyltransferase (EC 2.3.1.54), encoded by (pflB and grcA2) or pflA.
- H2O + Acetylphosphate => Phosphate + Acetate + H+ in the cytosol. Acetyl phosphate phosphohydrolase (EC 3.6.1.7), encoded by AT687_RS07490.